One subsystem of 53345.74 (emmamglass/PATHGENN), a genome-scale metabolic model of Enterococcus durans: 42 reactions.
The model file names no subsystems; reactions are grouped by the subsystem or pathway that their identifiers have in BiGG, VMH, KEGG or MetaCyc, so a group may be only a fragment of its pathway.

reaction | equation | compartment | EC | gene rule | PMID
TRANS-RXN-227.cm | Citrulline [extracellular] <-> Citrulline [cytosol] | several | - | - | -
Cotransport of L-phenylalanine and H+ | 2 L-Phenylalanine [extracellular] + 2 H+ [extracellular] <-> 2 L-Phenylalanine [cytosol] + 2 H+ [cytosol] | several | - | - | -
deoxycytidine transport via diffusion (extracellular to periplasm) | Deoxycytidine [extracellular] <-> Deoxycytidine [cytosol] | several | - | - | -
Riboflavin permease | Riboflavin [extracellular] <-> Riboflavin [cytosol] | several | - | - | -
Fructose-6-phosphate transport via phosphate antiport | D-fructose-6-phosphate [extracellular] + 2 Phosphate [extracellular] <-> 2 Phosphate [cytosol] + D-fructose-6-phosphate [cytosol] | several | - | - | -
D-Fructose 6-phosphate transport via proton symport | H+ [extracellular] + D-fructose-6-phosphate [extracellular] <-> H+ [cytosol] + D-fructose-6-phosphate [cytosol] | several | - | - | -
manganese transport in via permease (no H+) | Mn2+ [extracellular] <-> Mn2+ [cytosol] | several | - | - | -
Trans-Rxnavi-26433.Ce.Brachyexp.2-Deoxyribose_2-Deoxyribose | Thyminose [extracellular] <-> Thyminose [cytosol] | several | - | - | -
Folate Transport (Plasma Membrane) | Folate [extracellular] <-> Folate [cytosol] | several | - | - | -
Thiamine transport via diffusion (extracellular to periplasm) | Thiamin [extracellular] <-> Thiamin [cytosol] | several | - | - | -
- | 5-Hydroxyisourate [extracellular] <-> 5-Hydroxyisourate [cytosol] | several | - | - | -
Cotransport of L-methionine and H+ | 2 L-Methionine [extracellular] + 2 H+ [extracellular] <-> 2 L-Methionine [cytosol] + 2 H+ [cytosol] | several | - | - | -
ATP phosphohydrolase (polar-amino-acid-importing) | H2O [extracellular] + ATP [cytosol] + L-Tyrosine [extracellular] -> ADP [cytosol] + Phosphate [cytosol] + H+ [cytosol] + L-Tyrosine [cytosol] | several | 3.6.3.21 | - | -
Cotransport of L-leucine and H+ | 2 H+ [extracellular] + 2 L-Leucine [extracellular] <-> 2 H+ [cytosol] + 2 L-Leucine [cytosol] | several | - | - | -
Biotin ABC transporter | BIOT [extracellular] + H2O [extracellular] + ATP [cytosol] -> ADP [cytosol] + Phosphate [cytosol] + H+ [cytosol] + BIOT [cytosol] | several | - | - | -
allantoin transport in via proton symport | Allantoin [extracellular] + H+ [extracellular] <-> H+ [cytosol] + Allantoin [cytosol] | several | - | - | -
Light_rxn_1 | 2 NADPH [cytosol] + O2 [cytosol] + 14 H+ [cytosol] -> 2 H2O [extracellular] + 2 NADP [cytosol] + 12 H+ [extracellular] | several | - | - | -
sulfate transport via sodium symport | Sulfate [extracellular] + 2 Na+ [extracellular] <-> Sulfate [cytosol] + 2 Na+ [cytosol] | several | - | - | -
Chloride/Proton Antiport | 2 Cl- [extracellular] + H+ [extracellular] <-> H+ [cytosol] + 2 Cl- [cytosol] | several | - | - | -
Cotransport of L-cysteine and H+ | 2 H+ [extracellular] + 2 L-Cysteine [extracellular] <-> 2 H+ [cytosol] + 2 L-Cysteine [cytosol] | several | - | - | -
magnesium transport in/out via permease (no H+) | Mg [extracellular] <-> Mg [cytosol] | several | 1.A.35.-.- | - | -
- | L-Proline [extracellular] + L-Glutamate [extracellular] <-> L-Glutamate [cytosol] + L-Proline [cytosol] | several | - | - | -
calcium (Ca+2) transport via diffusion (extracellular to periplasm) | Ca2+ [extracellular] <-> Ca2+ [cytosol] | several | - | - | -
Nitrite reductase (Menaquinol-8) | Nitrite [extracellular] + 3 Menaquinol 8 [extracellular] + H+ [extracellular] -> 3 Menaquinone 8 [cytosol] + 2 H2O [cytosol] + NH3 [cytosol] | several | - | - | -
Trithionate Reductase | Trithionate [extracellular] + Menaquinol 8 [extracellular] <-> Sulfite [cytosol] + H2S2O3 [cytosol] + Menaquinone 8 [cytosol] | several | - | - | -
Cotransport of L-histidine and H+ | 2 H+ [extracellular] + 2 L-Histidine [extracellular] <-> 2 H+ [cytosol] + 2 L-Histidine [cytosol] | several | - | - | -
deoxyadenosine transport via diffusion (extracellular to periplasm) | Deoxyadenosine [extracellular] <-> Deoxyadenosine [cytosol] | several | - | - | -
Nonpolar-Amino-Acid-Transporting Atpase | L-Valine [extracellular] + H2O [extracellular] + ATP [cytosol] -> ADP [cytosol] + Phosphate [cytosol] + H+ [cytosol] + L-Valine [cytosol] | several | 3.6.3.22 | - | -
Nicotinamide acid uptake | Nicotinamide [extracellular] <-> Nicotinamide [cytosol] | several | - | - | -
Pyridoxine active transporter | H2O [cytosol] + ATP [cytosol] + Pyridoxol [extracellular] -> ADP [cytosol] + Phosphate [cytosol] + H+ [cytosol] + Pyridoxol [cytosol] | several | - | - | -
cobalt (Co+2) transport via diffusion (extracellular to periplasm) | Co2+ [extracellular] <-> Co2+ [cytosol] | several | - | - | -
Nonpolar-Amino-Acid-Transporting Atpase | H2O [extracellular] + ATP [cytosol] + L-Tryptophan [extracellular] -> ADP [cytosol] + Phosphate [cytosol] + L-Tryptophan [cytosol] + H+ [cytosol] | several | 3.6.3.22 | - | -
L-threonine  via sodium symport (periplasm) | L-Threonine [extracellular] + Na+ [extracellular] <-> L-Threonine [cytosol] + Na+ [cytosol] | several | - | - | -
Asparagine/Na+ symporter | L-Asparagine [extracellular] + Na+ [extracellular] <-> L-Asparagine [cytosol] + Na+ [cytosol] | several | - | - | -
L-Isoleucine Transport In Via Sodium Symport | L-Isoleucine [extracellular] + Na+ [extracellular] <-> L-Isoleucine [cytosol] + Na+ [cytosol] | several | - | - | -
L-Lysine Transport Out Via Proton Antiport Reversible | L-Lysine [extracellular] + H+ [extracellular] <-> L-Lysine [cytosol] + H+ [cytosol] | several | - | - | -
Cotransport of L-alanine and H+ | 2 L-Alanine [extracellular] + 2 H+ [extracellular] <-> 2 L-Alanine [cytosol] + 2 H+ [cytosol] | several | - | - | -
D-Glucose Transport Via Pep:Pyr Pts | D-Glucose [extracellular] + Phosphoenolpyruvate [cytosol] -> Pyruvate [cytosol] + D-glucose-6-phosphate [cytosol] | several | - | - | -
sodium independent glutamine/arginine exchange | L-Arginine [extracellular] + L-Glutamine [extracellular] <-> L-Arginine [cytosol] + L-Glutamine [cytosol] | several | - | - | -
Cotransport of L-glycine and H+ | 2 Glycine [extracellular] + 2 H+ [extracellular] <-> 2 Glycine [cytosol] + 2 H+ [cytosol] | several | - | - | -
Cotransport of L-serine and H+ | 2 L-Serine [extracellular] + 2 H+ [extracellular] <-> 2 L-Serine [cytosol] + 2 H+ [cytosol] | several | - | - | -
Aspartate:Na+ symporter | L-Aspartate [extracellular] + Na+ [extracellular] <-> L-Aspartate [cytosol] + Na+ [cytosol] | several | - | - | -

Subsystem: Transport